One subsystem of AGORA 1.03 Blastococcus massiliensis AP3, a genome-scale metabolic model of Blastococcus massiliensis AP3: 3 reactions and 6 genes.

1. cytochrome-c oxidase (2 protons)
   2 Ferrocytochrome C + 2 proton + 0.5 O2 → 2 Ferricytochrome c + Water  (cytosol)
   Genes: g.208017.CDS.561 or (g.208017.CDS.899 or g.208017.CDS.176 or g.208017.CDS.3526) or g.208017.CDS.750

2. cytochrome-c oxidase (H+/e- = 2), EC 1.9.3.1
   2 Ferrocytochrome C [cytosol] + 6 proton [cytosol] + 0.5 O2 [cytosol] → 2 Ferricytochrome c [cytosol] + Water [cytosol] + 4 proton [extracellular space]
   Genes: g.208017.CDS.561 and (g.208017.CDS.176 or g.208017.CDS.899 or g.208017.CDS.3526) and g.208017.CDS.750 and unknown gene

3. Inorganic Diphosphatase, EC 3.6.1.1
   Water + Diphosphate → proton + 2 hydrogenphosphate  (cytosol)
   Genes: g.208017.CDS.1870

Subsystem: Oxidative phosphorylation